Rhodosporidium toruloides-GEM_v1.3.0 (SysBioChalmers/MESBcourse): Reactions with no subsystem (part 6 of 7)
Organism: Rhodotorula toruloides NP11
1595 reactions and 830 genes.

1318. GDP-D-mannose:D-Man-alpha-(1->3)-D-Man-beta-(1->4)-D-GlcNAc-beta-(1->4)-D-GlcNAc-diphosphodolichol alpha-6-mannosyltransferase, EC 2.4.1.132, 2.4.1.257
   GDP-alpha-D-mannose + G00004 => H+ + GDP + G00005  (endoplasmic reticulum)
   Genes: RHTO_02687
   Note: Included by getModelFromHomology

1319. GDP-D-mannose:D-Man-alpha-(1->3)-D-Man-beta-(1->4)-D-GlcNAc-beta-(1->4)-D-GlcNAc-diphosphodolichol alpha-6-mannosyltransferase (reversible), EC 2.4.1.132, 2.4.1.257
   H+ + GDP + G00005 => GDP-alpha-D-mannose + G00004  (endoplasmic reticulum)
   Genes: RHTO_02687
   Note: Included by getModelFromHomology

1320. Deaminated glutathione amidase (dGSH amidase) (EC 3.5.1.-) (Nitrilase homolog 1)
   H2O + N-(4-oxoglutarate)-L-cysteinylglycine => 2-oxoglutarate + L-cysteinylglycine  (mitochondrion)
   Genes: RHTO_04812
   Note: Included by getModelFromHomology

1321. Deaminated glutathione amidase (dGSH amidase) (EC 3.5.1.-) (Nitrilase homolog 1) (reversible)
   2-oxoglutarate + L-cysteinylglycine => H2O + N-(4-oxoglutarate)-L-cysteinylglycine  (mitochondrion)
   Genes: RHTO_04812
   Note: Included by getModelFromHomology

1322. Inosine triphosphate pyrophosphatase (ITPase) (Inosine triphosphatase) (EC 3.6.1.9) (Hydroxylaminopurine sensitivity protein 1) (Non-canonical purine NTP pyrophosphatase) (Non-standard purine NTP pyrophosphatase) (Nucleoside-triphosphate diphosphatase) (Nucleoside-triphosphate pyrophosphatase) (NTPase)
   H2O + 2'-deoxyribonucleoside 5'-triphosphate => diphosphate + H+ + 2'-deoxyribonucleoside 5'-phosphate  (cytoplasm)
   Genes: RHTO_07202
   Note: Included by getModelFromHomology

1323. Inosine triphosphate pyrophosphatase (ITPase) (Inosine triphosphatase) (EC 3.6.1.9) (Hydroxylaminopurine sensitivity protein 1) (Non-canonical purine NTP pyrophosphatase) (Non-standard purine NTP pyrophosphatase) (Nucleoside-triphosphate diphosphatase) (Nucleoside-triphosphate pyrophosphatase) (NTPase) (reversible)
   diphosphate + H+ + 2'-deoxyribonucleoside 5'-phosphate => H2O + 2'-deoxyribonucleoside 5'-triphosphate  (cytoplasm)
   Genes: RHTO_07202
   Note: Included by getModelFromHomology

1324. alpha 1,2-mannosyloligosaccharide alpha-D-mannohydrolase, EC 3.2.1.-, 3.2.1.113
   H2O + G00011 => G10694 + D-mannose  (endoplasmic reticulum)
   Genes: RHTO_00429
   Note: Included by getModelFromHomology

1325. alpha 1,2-mannosyloligosaccharide alpha-D-mannohydrolase (reversible), EC 3.2.1.-, 3.2.1.113
   G10694 + D-mannose => H2O + G00011  (endoplasmic reticulum)
   Genes: RHTO_00429
   Note: Included by getModelFromHomology

1326. 2-Propyn-1-al:NAD+ oxidoreductase, EC 1.2.1.3
   H2O + NAD + 2-Propynal => 2 H+ + NADH + Propynoate  (cytoplasm)
   Genes: RHTO0S_21e01882g
   Note: Included by getModelFromHomology

1327. 2-Propyn-1-al:NAD+ oxidoreductase (reversible), EC 1.2.1.3
   2 H+ + NADH + Propynoate => H2O + NAD + 2-Propynal  (cytoplasm)
   Genes: RHTO0S_21e01882g
   Note: Included by getModelFromHomology

1328. 3alpha,7alpha-Dihydroxy-5beta-cholestan-26-al:NAD+ oxidoreductase, EC 1.2.1.3
   H2O + NAD + 3alpha,7alpha-Dihydroxy-5beta-cholestan-26-al => 2 H+ + NADH + 3alpha,7alpha-Dihydroxy-5beta-cholestanate  (cytoplasm)
   Genes: RHTO0S_21e01882g
   Note: Included by getModelFromHomology

1329. 3alpha,7alpha-Dihydroxy-5beta-cholestan-26-al:NAD+ oxidoreductase (reversible), EC 1.2.1.3
   2 H+ + NADH + 3alpha,7alpha-Dihydroxy-5beta-cholestanate => H2O + NAD + 3alpha,7alpha-Dihydroxy-5beta-cholestan-26-al  (cytoplasm)
   Genes: RHTO0S_21e01882g
   Note: Included by getModelFromHomology

1330. Alpha-1,2-mannosyltransferase ALG9 (EC 2.4.1.259) (EC 2.4.1.261) (Asparagine-linked glycosylation protein 9) (Dol-P-Man:Man(6)GlcNAc(2)-PP-Dol alpha-1,2-mannosyltransferase) (Dol-P-Man:Man(8)GlcNAc(2)-PP-Dol alpha-1,2-mannosyltransferase)
   dolichyl D-mannosyl phosphate + G10597 => dolichyl phosphate + G00007  (endoplasmic reticulum)
   Genes: RHTO_00321
   Note: Included by getModelFromHomology

1331. Alpha-1,2-mannosyltransferase ALG9 (EC 2.4.1.259) (EC 2.4.1.261) (Asparagine-linked glycosylation protein 9) (Dol-P-Man:Man(6)GlcNAc(2)-PP-Dol alpha-1,2-mannosyltransferase) (Dol-P-Man:Man(8)GlcNAc(2)-PP-Dol alpha-1,2-mannosyltransferase) (reversible)
   dolichyl phosphate + G00007 => dolichyl D-mannosyl phosphate + G10597  (endoplasmic reticulum)
   Genes: RHTO_00321
   Note: Included by getModelFromHomology

1332. dolichyl beta-D-glucosyl phosphate:D-Man-alpha-(1->2)-D-Man-alpha-(1->2)-D-Man-alpha-(1->3)-[D-Man-alpha-(1->2)-D-Man-alpha-(1->3)-[D-Man-alpha-(1->2)-D-Man-alpha-(1->6)]-D-Man-alpha-(1->6)]-D-Man-beta-(1->4)-D-GlcNAc-beta-(1->4)-D-GlcNAc-diphosphodolichol alpha-1,3-glucosyltransferase (reversible), EC 2.4.1.267
   dolichyl phosphate + H+ + G10598 => Dolichyl beta-D-glucosyl phosphate + G00007  (endoplasmic reticulum)
   Genes: RHTO_07577
   Note: Included by getModelFromHomology

1333. dolichyl beta-D-glucosyl phosphate:D-Man-alpha-(1->2)-D-Man-alpha-(1->2)-D-Man-alpha-(1->3)-[D-Man-alpha-(1->2)-D-Man-alpha-(1->3)-[D-Man-alpha-(1->2)-D-Man-alpha-(1->6)]-D-Man-alpha-(1->6)]-D-Man-beta-(1->4)-D-GlcNAc-beta-(1->4)-D-GlcNAc-diphosphodolichol alpha-1,3-glucosyltransferase, EC 2.4.1.267
   Dolichyl beta-D-glucosyl phosphate + G00007 => dolichyl phosphate + H+ + G10598  (endoplasmic reticulum)
   Genes: RHTO_07577
   Note: Included by getModelFromHomology

1334. Oligo-1,6-glucosidase IMA2 (EC 3.2.1.10) (Alpha-glucosidase) (Isomaltase 2)
   H2O + Starch => 2 alpha-D-Glucose  (cytoplasm)
   Genes: RHTO_00229
   Note: Included by getModelFromHomology

1335. Oligo-1,6-glucosidase IMA2 (EC 3.2.1.10) (Alpha-glucosidase) (Isomaltase 2) (reversible)
   2 alpha-D-Glucose => H2O + Starch  (cytoplasm)
   Genes: RHTO_00229
   Note: Included by getModelFromHomology

1336. 1-acyl-sn-glycerol-3-phosphate acyltransferase (1-16:0, 2-18:1), endoplasmic reticulum membrane
   oleoyl-CoA + 1-acyl-sn-glycerol 3-phosphate (16:0) => CoA + phosphatidate (1-16:0, 2-18:1)  (endoplasmic reticulum membrane)
   Genes: RHTO_05332

1337. CDP-diacylglycerol synthase (1-16:0, 2-18:1), endoplasmic reticulum membrane
   H+ + phosphatidate (1-16:0, 2-18:1) + CTP => diphosphate + CDP-diacylglycerol (1-16:0, 2-18:1)  (endoplasmic reticulum membrane)
   Genes: RHTO_01718

1338. CDP-diacylglycerol synthase (1-16:0, 2-18:1), endoplasmic reticulum membrane (reversible)
   diphosphate + CDP-diacylglycerol (1-16:0, 2-18:1) => H+ + phosphatidate (1-16:0, 2-18:1) + CTP  (endoplasmic reticulum membrane)
   Genes: RHTO_01718

1339. PA phosphatase (1-16:0, 2-18:1), endoplasmic reticulum membrane
   H2O + phosphatidate (1-16:0, 2-18:1) => phosphate + diglyceride (1-16:0, 2-18:1)  (endoplasmic reticulum membrane)
   Genes: RHTO_04894

1340. cholinephosphotransferase (1-16:0, 2-18:1), endoplasmic reticulum membrane
   diglyceride (1-16:0, 2-18:1) + CDP-choline => H+ + CMP + phosphatidylcholine (1-16:0, 2-18:1)  (endoplasmic reticulum membrane)
   Genes: RHTO_00276

1341. PC (1-16:0, 2-18:1) diacylglycerol (1-16:0, 2-18:1) acyltransferase, endoplasmic reticulum membrane
   diglyceride (1-16:0, 2-18:1) + phosphatidylcholine (1-16:0, 2-18:1) => triglyceride (1-16:0, 2-18:1, 3-18:1) + 1-acylglycerophosphocholine (16:0)  (endoplasmic reticulum membrane)
   Genes: RHTO_01945

1342. PC (1-16:0, 2-18:1) diacylglycerol (1-16:0, 2-18:1) acyltransferase, endoplasmic reticulum membrane (reversible)
   triglyceride (1-16:0, 2-18:1, 3-18:1) + 1-acylglycerophosphocholine (16:0) => diglyceride (1-16:0, 2-18:1) + phosphatidylcholine (1-16:0, 2-18:1)  (endoplasmic reticulum membrane)
   Genes: RHTO_01945

1343. DAG kinase (1-16:0, 2-18:1), endoplasmic reticulum membrane
   diglyceride (1-16:0, 2-18:1) + CTP => H+ + phosphatidate (1-16:0, 2-18:1) + CDP  (endoplasmic reticulum membrane)
   Genes: RHTO_06970

1344. diacylglycerol acyltransferase (1-16:0, 2-18:1, 3-16:0), endoplasmic reticulum membrane
   palmitoyl-CoA + diglyceride (1-16:0, 2-18:1) => CoA + triglyceride (1-16:0, 2-18:1, 3-16:0)  (endoplasmic reticulum membrane)
   Genes: RHTO_00726

1345. diacylglycerol acyltransferase (1-16:0, 2-18:1, 3-16:0), endoplasmic reticulum membrane
   palmitoyl-CoA + diglyceride (1-16:0, 2-18:1) => CoA + triglyceride (1-16:0, 2-18:1, 3-16:0)  (endoplasmic reticulum membrane)
   Genes: RHTO_01962

1346. diacylglycerol acyltransferase (1-16:0, 2-18:1, 3-18:0), endoplasmic reticulum membrane
   stearoyl-CoA + diglyceride (1-16:0, 2-18:1) => CoA + triglyceride (1-16:0, 2-18:1, 3-18:0)  (endoplasmic reticulum membrane)
   Genes: RHTO_00726

1347. diacylglycerol acyltransferase (1-16:0, 2-18:1, 3-18:0), endoplasmic reticulum membrane
   stearoyl-CoA + diglyceride (1-16:0, 2-18:1) => CoA + triglyceride (1-16:0, 2-18:1, 3-18:0)  (endoplasmic reticulum membrane)
   Genes: RHTO_01962

1348. diacylglycerol acyltransferase (1-16:0, 2-18:1, 3-18:1), endoplasmic reticulum membrane
   oleoyl-CoA + diglyceride (1-16:0, 2-18:1) => CoA + triglyceride (1-16:0, 2-18:1, 3-18:1)  (endoplasmic reticulum membrane)
   Genes: RHTO_00726

1349. PC (1-18:0, 2-18:1) diacylglycerol (1-16:0, 2-18:1) acyltransferase, endoplasmic reticulum membrane (reversible)
   triglyceride (1-16:0, 2-18:1, 3-18:1) + 1-acylglycerophosphocholine (18:0) => diglyceride (1-16:0, 2-18:1) + phosphatidylcholine (1-18:0, 2-18:1)  (endoplasmic reticulum membrane)
   Genes: RHTO_01945

1350. diacylglycerol acyltransferase (1-16:0, 2-18:1, 3-18:1), endoplasmic reticulum membrane
   oleoyl-CoA + diglyceride (1-16:0, 2-18:1) => CoA + triglyceride (1-16:0, 2-18:1, 3-18:1)  (endoplasmic reticulum membrane)
   Genes: RHTO_01962

1351. PE (1-16:0, 2-18:1) diacylglycerol (1-16:0, 2-18:1) acyltransferase, endoplasmic reticulum membrane (reversible)
   triglyceride (1-16:0, 2-18:1, 3-18:1) + 1-acylglycerophosphoethanolamine (16:0) => diglyceride (1-16:0, 2-18:1) + phosphatidylethanolamine (1-16:0, 2-18:1)  (endoplasmic reticulum membrane)
   Genes: RHTO_01945

1352. ethanolaminephosphotransferase (1-16:0, 2-18:1), endoplasmic reticulum membrane
   diglyceride (1-16:0, 2-18:1) + CDP-ethanolamine => H+ + CMP + phosphatidylethanolamine (1-16:0, 2-18:1)  (endoplasmic reticulum membrane)
   Genes: RHTO_06571

1353. PE (1-16:0, 2-18:1) diacylglycerol (1-16:0, 2-18:1) acyltransferase, endoplasmic reticulum membrane
   diglyceride (1-16:0, 2-18:1) + phosphatidylethanolamine (1-16:0, 2-18:1) => triglyceride (1-16:0, 2-18:1, 3-18:1) + 1-acylglycerophosphoethanolamine (16:0)  (endoplasmic reticulum membrane)
   Genes: RHTO_01945

1354. PE (1-18:0, 2-18:1) diacylglycerol (1-16:0, 2-18:1) acyltransferase, endoplasmic reticulum membrane (reversible)
   triglyceride (1-16:0, 2-18:1, 3-18:1) + 1-acylglycerophosphoethanolamine (18:0) => diglyceride (1-16:0, 2-18:1) + phosphatidylethanolamine (1-18:0, 2-18:1)  (endoplasmic reticulum membrane)
   Genes: RHTO_01945

1355. PC (1-16:0, 2-18:2) diacylglycerol (1-16:0, 2-18:1) acyltransferase, endoplasmic reticulum membrane
   phosphatidylcholine (1-16:0, 2-18:2) + diglyceride (1-16:0, 2-18:1) => triglyceride (1-16:0, 2-18:1, 3-18:2) + 1-acylglycerophosphocholine (16:0)  (endoplasmic reticulum membrane)
   Genes: RHTO_01945

1356. PC (1-16:0, 2-18:2) diacylglycerol (1-16:0, 2-18:1) acyltransferase, endoplasmic reticulum membrane (reversible)
   triglyceride (1-16:0, 2-18:1, 3-18:2) + 1-acylglycerophosphocholine (16:0) => phosphatidylcholine (1-16:0, 2-18:2) + diglyceride (1-16:0, 2-18:1)  (endoplasmic reticulum membrane)
   Genes: RHTO_01945

1357. PC (1-16:0, 2-18:2) diacylglycerol (1-16:0, 2-18:2) acyltransferase, endoplasmic reticulum membrane
   diglyceride (1-16:0, 2-18:2) + phosphatidylcholine (1-16:0, 2-18:2) => triglyceride (1-16:0, 2-18:2, 3-18:2) + 1-acylglycerophosphocholine (16:0)  (endoplasmic reticulum membrane)
   Genes: RHTO_01945

1358. PC (1-16:0, 2-18:2) diacylglycerol (1-16:0, 2-18:2) acyltransferase, endoplasmic reticulum membrane (reversible)
   triglyceride (1-16:0, 2-18:2, 3-18:2) + 1-acylglycerophosphocholine (16:0) => diglyceride (1-16:0, 2-18:2) + phosphatidylcholine (1-16:0, 2-18:2)  (endoplasmic reticulum membrane)
   Genes: RHTO_01945

1359. cholinephosphotransferase (1-16:0, 2-18:2), endoplasmic reticulum membrane
   diglyceride (1-16:0, 2-18:2) + CDP-choline => phosphatidylcholine (1-16:0, 2-18:2) + H+ + CMP  (endoplasmic reticulum membrane)
   Genes: RHTO_00276

1360. PC phospholipase B (1-16:0, 2-18:2), endoplasmic reticulum membrane
   phosphatidylcholine (1-16:0, 2-18:2) + H2O => linoleate + H+ + 1-acylglycerophosphocholine (16:0)  (endoplasmic reticulum membrane)
   Genes: RHTO_01001

1361. LPC phospholipase B (16:0), endoplasmic reticulum membrane
   H2O + 1-acylglycerophosphocholine (16:0) => H+ + palmitate + sn-glycero-3-phosphocholine  (endoplasmic reticulum membrane)
   Genes: RHTO_01001

1362. PC (1-16:0, 2-18:3) diacylglycerol (1-16:0, 2-18:1) acyltransferase, endoplasmic reticulum membrane (reversible)
   triglyceride (1-16:0, 2-18:1, 3-18:3) + 1-acylglycerophosphocholine (16:0) => phosphatidylcholine (1-16:0, 2-18:3) + diglyceride (1-16:0, 2-18:1)  (endoplasmic reticulum membrane)
   Genes: RHTO_01945

1363. PC (1-16:0, 2-18:3) diacylglycerol (1-16:0, 2-18:1) acyltransferase, endoplasmic reticulum membrane
   phosphatidylcholine (1-16:0, 2-18:3) + diglyceride (1-16:0, 2-18:1) => triglyceride (1-16:0, 2-18:1, 3-18:3) + 1-acylglycerophosphocholine (16:0)  (endoplasmic reticulum membrane)
   Genes: RHTO_01945

1364. PC (1-18:0, 2-18:3) diacylglycerol (1-16:0, 2-18:1) acyltransferase, endoplasmic reticulum membrane (reversible)
   triglyceride (1-16:0, 2-18:1, 3-18:3) + 1-acylglycerophosphocholine (18:0) => phosphatidylcholine (1-18:0, 2-18:3) + diglyceride (1-16:0, 2-18:1)  (endoplasmic reticulum membrane)
   Genes: RHTO_01945

1365. PC (1-18:0, 2-18:3) diacylglycerol (1-16:0, 2-18:1) acyltransferase, endoplasmic reticulum membrane
   phosphatidylcholine (1-18:0, 2-18:3) + diglyceride (1-16:0, 2-18:1) => triglyceride (1-16:0, 2-18:1, 3-18:3) + 1-acylglycerophosphocholine (18:0)  (endoplasmic reticulum membrane)
   Genes: RHTO_01945

1366. PE (1-16:0, 2-18:3) diacylglycerol (1-16:0, 2-18:1) acyltransferase, endoplasmic reticulum membrane (reversible)
   triglyceride (1-16:0, 2-18:1, 3-18:3) + 1-acylglycerophosphoethanolamine (16:0) => phosphatidylethanolamine (1-16:0, 2-18:3) + diglyceride (1-16:0, 2-18:1)  (endoplasmic reticulum membrane)
   Genes: RHTO_01945

1367. PE (1-16:0, 2-18:3) diacylglycerol (1-16:0, 2-18:1) acyltransferase, endoplasmic reticulum membrane
   phosphatidylethanolamine (1-16:0, 2-18:3) + diglyceride (1-16:0, 2-18:1) => triglyceride (1-16:0, 2-18:1, 3-18:3) + 1-acylglycerophosphoethanolamine (16:0)  (endoplasmic reticulum membrane)
   Genes: RHTO_01945

1368. PE (1-18:0, 2-18:3) diacylglycerol (1-16:0, 2-18:1) acyltransferase, endoplasmic reticulum membrane (reversible)
   triglyceride (1-16:0, 2-18:1, 3-18:3) + 1-acylglycerophosphoethanolamine (18:0) => phosphatidylethanolamine (1-18:0, 2-18:3) + diglyceride (1-16:0, 2-18:1)  (endoplasmic reticulum membrane)
   Genes: RHTO_01945

1369. PE (1-18:0, 2-18:3) diacylglycerol (1-16:0, 2-18:1) acyltransferase, endoplasmic reticulum membrane
   phosphatidylethanolamine (1-18:0, 2-18:3) + diglyceride (1-16:0, 2-18:1) => triglyceride (1-16:0, 2-18:1, 3-18:3) + 1-acylglycerophosphoethanolamine (18:0)  (endoplasmic reticulum membrane)
   Genes: RHTO_01945

1370. PE (1-18:0, 2-18:2) diacylglycerol (1-16:0, 2-18:1) acyltransferase, endoplasmic reticulum membrane (reversible)
   triglyceride (1-16:0, 2-18:1, 3-18:2) + 1-acylglycerophosphoethanolamine (18:0) => phosphatidylethanolamine (1-18:0, 2-18:2) + diglyceride (1-16:0, 2-18:1)  (endoplasmic reticulum membrane)
   Genes: RHTO_01945

1371. PE (1-18:0, 2-18:2) diacylglycerol (1-16:0, 2-18:1) acyltransferase, endoplasmic reticulum membrane
   phosphatidylethanolamine (1-18:0, 2-18:2) + diglyceride (1-16:0, 2-18:1) => triglyceride (1-16:0, 2-18:1, 3-18:2) + 1-acylglycerophosphoethanolamine (18:0)  (endoplasmic reticulum membrane)
   Genes: RHTO_01945

1372. PC (1-18:0, 2-18:2) diacylglycerol (1-16:0, 2-18:1) acyltransferase, endoplasmic reticulum membrane (reversible)
   triglyceride (1-16:0, 2-18:1, 3-18:2) + 1-acylglycerophosphocholine (18:0) => phosphatidylcholine (1-18:0, 2-18:2) + diglyceride (1-16:0, 2-18:1)  (endoplasmic reticulum membrane)
   Genes: RHTO_01945

1373. PC (1-18:0, 2-18:2) diacylglycerol (1-16:0, 2-18:1) acyltransferase, endoplasmic reticulum membrane
   phosphatidylcholine (1-18:0, 2-18:2) + diglyceride (1-16:0, 2-18:1) => triglyceride (1-16:0, 2-18:1, 3-18:2) + 1-acylglycerophosphocholine (18:0)  (endoplasmic reticulum membrane)
   Genes: RHTO_01945

1374. PE (1-16:0, 2-18:2) diacylglycerol (1-16:0, 2-18:1) acyltransferase, endoplasmic reticulum membrane (reversible)
   triglyceride (1-16:0, 2-18:1, 3-18:2) + 1-acylglycerophosphoethanolamine (16:0) => phosphatidylethanolamine (1-16:0, 2-18:2) + diglyceride (1-16:0, 2-18:1)  (endoplasmic reticulum membrane)
   Genes: RHTO_01945

1375. PE (1-16:0, 2-18:2) diacylglycerol (1-16:0, 2-18:1) acyltransferase, endoplasmic reticulum membrane
   phosphatidylethanolamine (1-16:0, 2-18:2) + diglyceride (1-16:0, 2-18:1) => triglyceride (1-16:0, 2-18:1, 3-18:2) + 1-acylglycerophosphoethanolamine (16:0)  (endoplasmic reticulum membrane)
   Genes: RHTO_01945

1376. PE (1-16:0, 2-18:2) diacylglycerol (1-16:0, 2-18:2) acyltransferase, endoplasmic reticulum membrane (reversible)
   triglyceride (1-16:0, 2-18:2, 3-18:2) + 1-acylglycerophosphoethanolamine (16:0) => diglyceride (1-16:0, 2-18:2) + phosphatidylethanolamine (1-16:0, 2-18:2)  (endoplasmic reticulum membrane)
   Genes: RHTO_01945

1377. DAG kinase (1-16:0, 2-18:2), endoplasmic reticulum membrane
   diglyceride (1-16:0, 2-18:2) + CTP => phosphatidate (1-16:0, 2-18:2) + H+ + CDP  (endoplasmic reticulum membrane)
   Genes: RHTO_06970

1378. CDP-diacylglycerol synthase (1-16:0, 2-18:2), endoplasmic reticulum membrane
   phosphatidate (1-16:0, 2-18:2) + H+ + CTP => CDP-diacylglycerol (1-16:0, 2-18:2) + diphosphate  (endoplasmic reticulum membrane)
   Genes: RHTO_01718

1379. CDP-diacylglycerol synthase (1-16:0, 2-18:2), endoplasmic reticulum membrane (reversible)
   CDP-diacylglycerol (1-16:0, 2-18:2) + diphosphate => phosphatidate (1-16:0, 2-18:2) + H+ + CTP  (endoplasmic reticulum membrane)
   Genes: RHTO_01718

1380. PA phosphatase (1-16:0, 2-18:2), endoplasmic reticulum membrane
   phosphatidate (1-16:0, 2-18:2) + H2O => diglyceride (1-16:0, 2-18:2) + phosphate  (endoplasmic reticulum membrane)
   Genes: RHTO_04894

1381. diacylglycerol acyltransferase (1-16:0, 2-18:2, 3-16:0), endoplasmic reticulum membrane
   diglyceride (1-16:0, 2-18:2) + palmitoyl-CoA => triglyceride (1-16:0, 2-18:2, 3-16:0) + CoA  (endoplasmic reticulum membrane)
   Genes: RHTO_00726

1382. diacylglycerol acyltransferase (1-16:0, 2-18:2, 3-16:0), endoplasmic reticulum membrane
   diglyceride (1-16:0, 2-18:2) + palmitoyl-CoA => triglyceride (1-16:0, 2-18:2, 3-16:0) + CoA  (endoplasmic reticulum membrane)
   Genes: RHTO_01962

1383. diacylglycerol acyltransferase (1-16:0, 2-18:2, 3-18:0), endoplasmic reticulum membrane
   diglyceride (1-16:0, 2-18:2) + stearoyl-CoA => triglyceride (1-16:0, 2-18:2, 3-18:0) + CoA  (endoplasmic reticulum membrane)
   Genes: RHTO_00726

1384. diacylglycerol acyltransferase (1-16:0, 2-18:2, 3-18:0), endoplasmic reticulum membrane
   diglyceride (1-16:0, 2-18:2) + stearoyl-CoA => triglyceride (1-16:0, 2-18:2, 3-18:0) + CoA  (endoplasmic reticulum membrane)
   Genes: RHTO_01962

1385. diacylglycerol acyltransferase (1-16:0, 2-18:2, 3-18:1), endoplasmic reticulum membrane
   diglyceride (1-16:0, 2-18:2) + oleoyl-CoA => triglyceride (1-16:0, 2-18:2, 3-18:1) + CoA  (endoplasmic reticulum membrane)
   Genes: RHTO_00726

1386. diacylglycerol acyltransferase (1-16:0, 2-18:2, 3-18:1), endoplasmic reticulum membrane
   diglyceride (1-16:0, 2-18:2) + oleoyl-CoA => triglyceride (1-16:0, 2-18:2, 3-18:1) + CoA  (endoplasmic reticulum membrane)
   Genes: RHTO_01962

1387. ethanolaminephosphotransferase (1-16:0, 2-18:2), endoplasmic reticulum membrane
   diglyceride (1-16:0, 2-18:2) + CDP-ethanolamine => phosphatidylethanolamine (1-16:0, 2-18:2) + H+ + CMP  (endoplasmic reticulum membrane)
   Genes: RHTO_06571

1388. PE (1-16:0, 2-18:2) diacylglycerol (1-16:0, 2-18:2) acyltransferase, endoplasmic reticulum membrane
   diglyceride (1-16:0, 2-18:2) + phosphatidylethanolamine (1-16:0, 2-18:2) => triglyceride (1-16:0, 2-18:2, 3-18:2) + 1-acylglycerophosphoethanolamine (16:0)  (endoplasmic reticulum membrane)
   Genes: RHTO_01945

1389. PC (1-18:0, 2-18:2) diacylglycerol (1-16:0, 2-18:2) acyltransferase, endoplasmic reticulum membrane (reversible)
   triglyceride (1-16:0, 2-18:2, 3-18:2) + 1-acylglycerophosphocholine (18:0) => diglyceride (1-16:0, 2-18:2) + phosphatidylcholine (1-18:0, 2-18:2)  (endoplasmic reticulum membrane)
   Genes: RHTO_01945

1390. PC (1-16:0, 2-18:3) diacylglycerol (1-16:0, 2-18:2) acyltransferase, endoplasmic reticulum membrane
   diglyceride (1-16:0, 2-18:2) + phosphatidylcholine (1-16:0, 2-18:3) => triglyceride (1-16:0, 2-18:2, 3-18:3) + 1-acylglycerophosphocholine (16:0)  (endoplasmic reticulum membrane)
   Genes: RHTO_01945

1391. PC (1-16:0, 2-18:3) diacylglycerol (1-16:0, 2-18:2) acyltransferase, endoplasmic reticulum membrane (reversible)
   triglyceride (1-16:0, 2-18:2, 3-18:3) + 1-acylglycerophosphocholine (16:0) => diglyceride (1-16:0, 2-18:2) + phosphatidylcholine (1-16:0, 2-18:3)  (endoplasmic reticulum membrane)
   Genes: RHTO_01945

1392. PC (1-18:0, 2-18:2) diacylglycerol (1-16:0, 2-18:2) acyltransferase, endoplasmic reticulum membrane
   diglyceride (1-16:0, 2-18:2) + phosphatidylcholine (1-18:0, 2-18:2) => triglyceride (1-16:0, 2-18:2, 3-18:2) + 1-acylglycerophosphocholine (18:0)  (endoplasmic reticulum membrane)
   Genes: RHTO_01945

1393. PE (1-18:0, 2-18:2) diacylglycerol (1-16:0, 2-18:2) acyltransferase, endoplasmic reticulum membrane (reversible)
   triglyceride (1-16:0, 2-18:2, 3-18:2) + 1-acylglycerophosphoethanolamine (18:0) => diglyceride (1-16:0, 2-18:2) + phosphatidylethanolamine (1-18:0, 2-18:2)  (endoplasmic reticulum membrane)
   Genes: RHTO_01945

1394. PC (1-18:0, 2-18:3) diacylglycerol (1-16:0, 2-18:2) acyltransferase, endoplasmic reticulum membrane
   diglyceride (1-16:0, 2-18:2) + phosphatidylcholine (1-18:0, 2-18:3) => triglyceride (1-16:0, 2-18:2, 3-18:3) + 1-acylglycerophosphocholine (18:0)  (endoplasmic reticulum membrane)
   Genes: RHTO_01945

1395. PC (1-18:0, 2-18:3) diacylglycerol (1-16:0, 2-18:2) acyltransferase, endoplasmic reticulum membrane (reversible)
   triglyceride (1-16:0, 2-18:2, 3-18:3) + 1-acylglycerophosphocholine (18:0) => diglyceride (1-16:0, 2-18:2) + phosphatidylcholine (1-18:0, 2-18:3)  (endoplasmic reticulum membrane)
   Genes: RHTO_01945

1396. PE (1-16:0, 2-18:3) diacylglycerol (1-16:0, 2-18:2) acyltransferase, endoplasmic reticulum membrane
   diglyceride (1-16:0, 2-18:2) + phosphatidylethanolamine (1-16:0, 2-18:3) => triglyceride (1-16:0, 2-18:2, 3-18:3) + 1-acylglycerophosphoethanolamine (16:0)  (endoplasmic reticulum membrane)
   Genes: RHTO_01945

1397. PE (1-16:0, 2-18:3) diacylglycerol (1-16:0, 2-18:2) acyltransferase, endoplasmic reticulum membrane (reversible)
   triglyceride (1-16:0, 2-18:2, 3-18:3) + 1-acylglycerophosphoethanolamine (16:0) => diglyceride (1-16:0, 2-18:2) + phosphatidylethanolamine (1-16:0, 2-18:3)  (endoplasmic reticulum membrane)
   Genes: RHTO_01945

1398. PE (1-18:0, 2-18:2) diacylglycerol (1-16:0, 2-18:2) acyltransferase, endoplasmic reticulum membrane
   diglyceride (1-16:0, 2-18:2) + phosphatidylethanolamine (1-18:0, 2-18:2) => triglyceride (1-16:0, 2-18:2, 3-18:2) + 1-acylglycerophosphoethanolamine (18:0)  (endoplasmic reticulum membrane)
   Genes: RHTO_01945

1399. PE (1-18:0, 2-18:3) diacylglycerol (1-16:0, 2-18:2) acyltransferase, endoplasmic reticulum membrane (reversible)
   triglyceride (1-16:0, 2-18:2, 3-18:3) + 1-acylglycerophosphoethanolamine (18:0) => diglyceride (1-16:0, 2-18:2) + phosphatidylethanolamine (1-18:0, 2-18:3)  (endoplasmic reticulum membrane)
   Genes: RHTO_01945

1400. PE (1-18:0, 2-18:3) diacylglycerol (1-16:0, 2-18:2) acyltransferase, endoplasmic reticulum membrane
   diglyceride (1-16:0, 2-18:2) + phosphatidylethanolamine (1-18:0, 2-18:3) => triglyceride (1-16:0, 2-18:2, 3-18:3) + 1-acylglycerophosphoethanolamine (18:0)  (endoplasmic reticulum membrane)
   Genes: RHTO_01945

1401. PE (1-18:0, 2-18:3) diacylglycerol (1-16:0, 2-18:3) acyltransferase, endoplasmic reticulum membrane (reversible)
   triglyceride (1-16:0, 2-18:3, 3-18:3) + 1-acylglycerophosphoethanolamine (18:0) => diglyceride (1-16:0, 2-18:3) + phosphatidylethanolamine (1-18:0, 2-18:3)  (endoplasmic reticulum membrane)
   Genes: RHTO_01945

1402. cholinephosphotransferase (1-16:0, 2-18:3), endoplasmic reticulum membrane
   diglyceride (1-16:0, 2-18:3) + CDP-choline => phosphatidylcholine (1-16:0, 2-18:3) + H+ + CMP  (endoplasmic reticulum membrane)
   Genes: RHTO_00276

1403. PC (1-16:0, 2-18:3) diacylglycerol (1-16:0, 2-18:3) acyltransferase, endoplasmic reticulum membrane
   diglyceride (1-16:0, 2-18:3) + phosphatidylcholine (1-16:0, 2-18:3) => triglyceride (1-16:0, 2-18:3, 3-18:3) + 1-acylglycerophosphocholine (16:0)  (endoplasmic reticulum membrane)
   Genes: RHTO_01945

1404. PC (1-16:0, 2-18:3) diacylglycerol (1-16:0, 2-18:3) acyltransferase, endoplasmic reticulum membrane (reversible)
   triglyceride (1-16:0, 2-18:3, 3-18:3) + 1-acylglycerophosphocholine (16:0) => diglyceride (1-16:0, 2-18:3) + phosphatidylcholine (1-16:0, 2-18:3)  (endoplasmic reticulum membrane)
   Genes: RHTO_01945

1405. DAG kinase (1-16:0, 2-18:3), endoplasmic reticulum membrane
   diglyceride (1-16:0, 2-18:3) + CTP => phosphatidate (1-16:0, 2-18:3) + H+ + CDP  (endoplasmic reticulum membrane)
   Genes: RHTO_06970

1406. CDP-diacylglycerol synthase (1-16:0, 2-18:3), endoplasmic reticulum membrane
   phosphatidate (1-16:0, 2-18:3) + H+ + CTP => CDP-diacylglycerol (1-16:0, 2-18:3) + diphosphate  (endoplasmic reticulum membrane)
   Genes: RHTO_01718

1407. CDP-diacylglycerol synthase (1-16:0, 2-18:3), endoplasmic reticulum membrane (reversible)
   CDP-diacylglycerol (1-16:0, 2-18:3) + diphosphate => phosphatidate (1-16:0, 2-18:3) + H+ + CTP  (endoplasmic reticulum membrane)
   Genes: RHTO_01718

1408. PA phosphatase (1-16:0, 2-18:3), endoplasmic reticulum membrane
   phosphatidate (1-16:0, 2-18:3) + H2O => diglyceride (1-16:0, 2-18:3) + phosphate  (endoplasmic reticulum membrane)
   Genes: RHTO_04894

1409. diacylglycerol acyltransferase (1-16:0, 2-18:3, 3-16:0), endoplasmic reticulum membrane
   diglyceride (1-16:0, 2-18:3) + palmitoyl-CoA => triglyceride (1-16:0, 2-18:3, 3-16:0) + CoA  (endoplasmic reticulum membrane)
   Genes: RHTO_00726

1410. diacylglycerol acyltransferase (1-16:0, 2-18:3, 3-16:0), endoplasmic reticulum membrane
   diglyceride (1-16:0, 2-18:3) + palmitoyl-CoA => triglyceride (1-16:0, 2-18:3, 3-16:0) + CoA  (endoplasmic reticulum membrane)
   Genes: RHTO_01962

1411. diacylglycerol acyltransferase (1-16:0, 2-18:3, 3-18:0), endoplasmic reticulum membrane
   diglyceride (1-16:0, 2-18:3) + stearoyl-CoA => triglyceride (1-16:0, 2-18:3, 3-18:0) + CoA  (endoplasmic reticulum membrane)
   Genes: RHTO_00726

1412. diacylglycerol acyltransferase (1-16:0, 2-18:3, 3-18:0), endoplasmic reticulum membrane
   diglyceride (1-16:0, 2-18:3) + stearoyl-CoA => triglyceride (1-16:0, 2-18:3, 3-18:0) + CoA  (endoplasmic reticulum membrane)
   Genes: RHTO_01962

1413. diacylglycerol acyltransferase (1-16:0, 2-18:3, 3-18:1), endoplasmic reticulum membrane
   diglyceride (1-16:0, 2-18:3) + oleoyl-CoA => triglyceride (1-16:0, 2-18:3, 3-18:1) + CoA  (endoplasmic reticulum membrane)
   Genes: RHTO_00726

1414. diacylglycerol acyltransferase (1-16:0, 2-18:3, 3-18:1), endoplasmic reticulum membrane
   diglyceride (1-16:0, 2-18:3) + oleoyl-CoA => triglyceride (1-16:0, 2-18:3, 3-18:1) + CoA  (endoplasmic reticulum membrane)
   Genes: RHTO_01962

1415. ethanolaminephosphotransferase (1-16:0, 2-18:3), endoplasmic reticulum membrane
   diglyceride (1-16:0, 2-18:3) + CDP-ethanolamine => phosphatidylethanolamine (1-16:0, 2-18:3) + H+ + CMP  (endoplasmic reticulum membrane)
   Genes: RHTO_06571

1416. PE (1-16:0, 2-18:3) diacylglycerol (1-16:0, 2-18:3) acyltransferase, endoplasmic reticulum membrane
   diglyceride (1-16:0, 2-18:3) + phosphatidylethanolamine (1-16:0, 2-18:3) => triglyceride (1-16:0, 2-18:3, 3-18:3) + 1-acylglycerophosphoethanolamine (16:0)  (endoplasmic reticulum membrane)
   Genes: RHTO_01945

1417. PC (1-18:0, 2-18:3) diacylglycerol (1-16:0, 2-18:3) acyltransferase, endoplasmic reticulum membrane (reversible)
   triglyceride (1-16:0, 2-18:3, 3-18:3) + 1-acylglycerophosphocholine (18:0) => diglyceride (1-16:0, 2-18:3) + phosphatidylcholine (1-18:0, 2-18:3)  (endoplasmic reticulum membrane)
   Genes: RHTO_01945

1418. PC (1-18:0, 2-18:3) diacylglycerol (1-16:0, 2-18:3) acyltransferase, endoplasmic reticulum membrane
   diglyceride (1-16:0, 2-18:3) + phosphatidylcholine (1-18:0, 2-18:3) => triglyceride (1-16:0, 2-18:3, 3-18:3) + 1-acylglycerophosphocholine (18:0)  (endoplasmic reticulum membrane)
   Genes: RHTO_01945

1419. PE (1-16:0, 2-18:3) diacylglycerol (1-16:0, 2-18:3) acyltransferase, endoplasmic reticulum membrane (reversible)
   triglyceride (1-16:0, 2-18:3, 3-18:3) + 1-acylglycerophosphoethanolamine (16:0) => diglyceride (1-16:0, 2-18:3) + phosphatidylethanolamine (1-16:0, 2-18:3)  (endoplasmic reticulum membrane)
   Genes: RHTO_01945

1420. PE (1-18:0, 2-18:3) diacylglycerol (1-16:0, 2-18:3) acyltransferase, endoplasmic reticulum membrane
   diglyceride (1-16:0, 2-18:3) + phosphatidylethanolamine (1-18:0, 2-18:3) => triglyceride (1-16:0, 2-18:3, 3-18:3) + 1-acylglycerophosphoethanolamine (18:0)  (endoplasmic reticulum membrane)
   Genes: RHTO_01945

1421. PE (1-18:0, 2-18:1) diacylglycerol (1-18:0, 2-18:1) acyltransferase, endoplasmic reticulum membrane (reversible)
   triglyceride (1-18:0, 2-18:1, 3-18:1) + 1-acylglycerophosphoethanolamine (18:0) => diglyceride (1-18:0, 2-18:1) + phosphatidylethanolamine (1-18:0, 2-18:1)  (endoplasmic reticulum membrane)
   Genes: RHTO_01945

1422. cholinephosphotransferase (1-18:0, 2-18:1), endoplasmic reticulum membrane
   diglyceride (1-18:0, 2-18:1) + CDP-choline => H+ + CMP + phosphatidylcholine (1-18:0, 2-18:1)  (endoplasmic reticulum membrane)
   Genes: RHTO_00276

1423. PC (1-18:0, 2-18:1) diacylglycerol (1-16:0, 2-18:1) acyltransferase, endoplasmic reticulum membrane
   diglyceride (1-16:0, 2-18:1) + phosphatidylcholine (1-18:0, 2-18:1) => triglyceride (1-16:0, 2-18:1, 3-18:1) + 1-acylglycerophosphocholine (18:0)  (endoplasmic reticulum membrane)
   Genes: RHTO_01945

1424. LPC phospholipase B (18:0), endoplasmic reticulum membrane
   H2O + 1-acylglycerophosphocholine (18:0) => H+ + stearate + sn-glycero-3-phosphocholine  (endoplasmic reticulum membrane)
   Genes: RHTO_01001

1425. PC (1-18:0, 2-18:1) diacylglycerol (1-18:0, 2-18:1) acyltransferase, endoplasmic reticulum membrane (reversible)
   triglyceride (1-18:0, 2-18:1, 3-18:1) + 1-acylglycerophosphocholine (18:0) => diglyceride (1-18:0, 2-18:1) + phosphatidylcholine (1-18:0, 2-18:1)  (endoplasmic reticulum membrane)
   Genes: RHTO_01945

1426. DAG kinase (1-18:0, 2-18:1), endoplasmic reticulum membrane
   diglyceride (1-18:0, 2-18:1) + CTP => H+ + phosphatidate (1-18:0, 2-18:1) + CDP  (endoplasmic reticulum membrane)
   Genes: RHTO_06970

1427. CDP-diacylglycerol synthase (1-18:0, 2-18:1), endoplasmic reticulum membrane
   H+ + phosphatidate (1-18:0, 2-18:1) + CTP => diphosphate + CDP-diacylglycerol (1-18:0, 2-18:1)  (endoplasmic reticulum membrane)
   Genes: RHTO_01718

1428. CDP-diacylglycerol synthase (1-18:0, 2-18:1), endoplasmic reticulum membrane (reversible)
   diphosphate + CDP-diacylglycerol (1-18:0, 2-18:1) => H+ + phosphatidate (1-18:0, 2-18:1) + CTP  (endoplasmic reticulum membrane)
   Genes: RHTO_01718

1429. PA phosphatase (1-18:0, 2-18:1), endoplasmic reticulum membrane
   H2O + phosphatidate (1-18:0, 2-18:1) => phosphate + diglyceride (1-18:0, 2-18:1)  (endoplasmic reticulum membrane)
   Genes: RHTO_04894

1430. diacylglycerol acyltransferase (1-18:0, 2-18:1, 3-16:0), endoplasmic reticulum membrane
   palmitoyl-CoA + diglyceride (1-18:0, 2-18:1) => CoA + triglyceride (1-18:0, 2-18:1, 3-16:0)  (endoplasmic reticulum membrane)
   Genes: RHTO_00726

1431. diacylglycerol acyltransferase (1-18:0, 2-18:1, 3-16:0), endoplasmic reticulum membrane
   palmitoyl-CoA + diglyceride (1-18:0, 2-18:1) => CoA + triglyceride (1-18:0, 2-18:1, 3-16:0)  (endoplasmic reticulum membrane)
   Genes: RHTO_01962

1432. diacylglycerol acyltransferase (1-18:0, 2-18:1, 3-18:0), endoplasmic reticulum membrane
   stearoyl-CoA + diglyceride (1-18:0, 2-18:1) => CoA + triglyceride (1-18:0, 2-18:1, 3-18:0)  (endoplasmic reticulum membrane)
   Genes: RHTO_00726

1433. diacylglycerol acyltransferase (1-18:0, 2-18:1, 3-18:0), endoplasmic reticulum membrane
   stearoyl-CoA + diglyceride (1-18:0, 2-18:1) => CoA + triglyceride (1-18:0, 2-18:1, 3-18:0)  (endoplasmic reticulum membrane)
   Genes: RHTO_01962

1434. diacylglycerol acyltransferase (1-18:0, 2-18:1, 3-18:1), endoplasmic reticulum membrane
   oleoyl-CoA + diglyceride (1-18:0, 2-18:1) => CoA + triglyceride (1-18:0, 2-18:1, 3-18:1)  (endoplasmic reticulum membrane)
   Genes: RHTO_00726

1435. diacylglycerol acyltransferase (1-18:0, 2-18:1, 3-18:1), endoplasmic reticulum membrane
   oleoyl-CoA + diglyceride (1-18:0, 2-18:1) => CoA + triglyceride (1-18:0, 2-18:1, 3-18:1)  (endoplasmic reticulum membrane)
   Genes: RHTO_01962

1436. ethanolaminephosphotransferase (1-18:0, 2-18:1), endoplasmic reticulum membrane
   diglyceride (1-18:0, 2-18:1) + CDP-ethanolamine => H+ + CMP + phosphatidylethanolamine (1-18:0, 2-18:1)  (endoplasmic reticulum membrane)
   Genes: RHTO_06571

1437. PE (1-18:0, 2-18:1) diacylglycerol (1-16:0, 2-18:1) acyltransferase, endoplasmic reticulum membrane
   diglyceride (1-16:0, 2-18:1) + phosphatidylethanolamine (1-18:0, 2-18:1) => triglyceride (1-16:0, 2-18:1, 3-18:1) + 1-acylglycerophosphoethanolamine (18:0)  (endoplasmic reticulum membrane)
   Genes: RHTO_01945

1438. PE (1-18:0, 2-18:2) diacylglycerol (1-18:0, 2-18:1) acyltransferase, endoplasmic reticulum membrane (reversible)
   triglyceride (1-18:0, 2-18:1, 3-18:2) + 1-acylglycerophosphoethanolamine (18:0) => phosphatidylethanolamine (1-18:0, 2-18:2) + diglyceride (1-18:0, 2-18:1)  (endoplasmic reticulum membrane)
   Genes: RHTO_01945

1439. PE (1-18:0, 2-18:2) diacylglycerol (1-18:0, 2-18:1) acyltransferase, endoplasmic reticulum membrane
   phosphatidylethanolamine (1-18:0, 2-18:2) + diglyceride (1-18:0, 2-18:1) => triglyceride (1-18:0, 2-18:1, 3-18:2) + 1-acylglycerophosphoethanolamine (18:0)  (endoplasmic reticulum membrane)
   Genes: RHTO_01945

1440. PC (1-18:0, 2-18:2) diacylglycerol (1-18:0, 2-18:1) acyltransferase, endoplasmic reticulum membrane (reversible)
   triglyceride (1-18:0, 2-18:1, 3-18:2) + 1-acylglycerophosphocholine (18:0) => phosphatidylcholine (1-18:0, 2-18:2) + diglyceride (1-18:0, 2-18:1)  (endoplasmic reticulum membrane)
   Genes: RHTO_01945

1441. PC (1-18:0, 2-18:2) diacylglycerol (1-18:0, 2-18:1) acyltransferase, endoplasmic reticulum membrane
   phosphatidylcholine (1-18:0, 2-18:2) + diglyceride (1-18:0, 2-18:1) => triglyceride (1-18:0, 2-18:1, 3-18:2) + 1-acylglycerophosphocholine (18:0)  (endoplasmic reticulum membrane)
   Genes: RHTO_01945

1442. PC (1-18:0, 2-18:3) diacylglycerol (1-18:0, 2-18:1) acyltransferase, endoplasmic reticulum membrane (reversible)
   triglyceride (1-18:0, 2-18:1, 3-18:3) + 1-acylglycerophosphocholine (18:0) => phosphatidylcholine (1-18:0, 2-18:3) + diglyceride (1-18:0, 2-18:1)  (endoplasmic reticulum membrane)
   Genes: RHTO_01945

1443. PC (1-18:0, 2-18:3) diacylglycerol (1-18:0, 2-18:1) acyltransferase, endoplasmic reticulum membrane
   phosphatidylcholine (1-18:0, 2-18:3) + diglyceride (1-18:0, 2-18:1) => triglyceride (1-18:0, 2-18:1, 3-18:3) + 1-acylglycerophosphocholine (18:0)  (endoplasmic reticulum membrane)
   Genes: RHTO_01945

1444. PE (1-18:0, 2-18:3) diacylglycerol (1-18:0, 2-18:1) acyltransferase, endoplasmic reticulum membrane (reversible)
   triglyceride (1-18:0, 2-18:1, 3-18:3) + 1-acylglycerophosphoethanolamine (18:0) => phosphatidylethanolamine (1-18:0, 2-18:3) + diglyceride (1-18:0, 2-18:1)  (endoplasmic reticulum membrane)
   Genes: RHTO_01945

1445. PE (1-18:0, 2-18:3) diacylglycerol (1-18:0, 2-18:1) acyltransferase, endoplasmic reticulum membrane
   phosphatidylethanolamine (1-18:0, 2-18:3) + diglyceride (1-18:0, 2-18:1) => triglyceride (1-18:0, 2-18:1, 3-18:3) + 1-acylglycerophosphoethanolamine (18:0)  (endoplasmic reticulum membrane)
   Genes: RHTO_01945

1446. PE (1-18:0, 2-18:2) diacylglycerol (1-18:0, 2-18:2) acyltransferase, endoplasmic reticulum membrane (reversible)
   triglyceride (1-18:0, 2-18:2, 3-18:2) + 1-acylglycerophosphoethanolamine (18:0) => diglyceride (1-18:0, 2-18:2) + phosphatidylethanolamine (1-18:0, 2-18:2)  (endoplasmic reticulum membrane)
   Genes: RHTO_01945